One subsystem of 1261060.4 (emmamglass/Gardnerella_Pangenome), a genome-scale metabolic model of Gardnerella vaginalis JCP7672: 42 reactions.
The model file names no subsystems; reactions are grouped by the subsystem or pathway that their identifiers have in BiGG, VMH, KEGG or MetaCyc, so a group may be only a fragment of its pathway.

reaction | equation | compartment | EC | gene rule | PMID
Transport of 4-methyl-2-oxopentanoate, mitochondrial | 4MOP [extracellular] <=> 4MOP [cytosol] | several | - | - | -
D-Glucose 6-phosphate transport via proton symport | H+ [extracellular] + D-glucose-6-phosphate [extracellular] <=> H+ [cytosol] + D-glucose-6-phosphate [cytosol] | several | - | - | -
Glucose-6-phosphate transport via phosphate antiport | D-glucose-6-phosphate [extracellular] + 2 Phosphate [extracellular] <=> 2 Phosphate [cytosol] + D-glucose-6-phosphate [cytosol] | several | - | - | -
calcium transport in/out via proton antiporter | Ca2+ [extracellular] + H+ [extracellular] <=> Ca2+ [cytosol] + H+ [cytosol] | several | 2.A.19.-.- | - | -
Transport of dethiobiotin, mitochondrial | Dethiobiotin [extracellular] <=> Dethiobiotin [cytosol] | several | - | - | -
ADP:ATP exchange | Phosphate [extracellular] <=> ATP [cytosol] + ADP [cytosol] + Phosphate [cytosol] | several | - | - | -
Tetrathionate Reductase | Tetrathionate [extracellular] + methymenaquinol 7 [extracellular] <=> methylmenaquinone 7 [cytosol] + 2 H2S2O3 [cytosol] | several | - | - | -
Co(III) Reductase: S. oneidensis | 2 Co3+ [extracellular] + methymenaquinol 7 [extracellular] <=> 2 H+ [cytosol] + 2 Co2+ [cytosol] + methylmenaquinone 7 [cytosol] | several | - | - | -
cobalt (Co+2) transport via diffusion (extracellular to periplasm) | Co2+ [extracellular] <=> Co2+ [cytosol] | several | - | - | -
Manganese oxide reductase | Manganese(IV) oxide [extracellular] + 2 H+ [extracellular] + methymenaquinol 7 [extracellular] <=> Mn2+ [cytosol] + 2 H2O [cytosol] + methylmenaquinone 7 [cytosol] | several | - | - | -
manganese transport in via proton symport | Mn2+ [extracellular] + H+ [extracellular] <=> Mn2+ [cytosol] + H+ [cytosol] | several | 2.A.55.-.- | - | -
Fe (III) Reductase (methylmenaquinone 7: 2H per 2 e-) | 2 fe3 [extracellular] + methymenaquinol 7 [extracellular] <=> 2 H+ [cytosol] + 2 Fe2+ [cytosol] + methylmenaquinone 7 [cytosol] | several | - | - | -
Intracellular_FADH2_transport | FADH2 [extracellular] <=> FADH2 [cytosol] | several | - | - | -
electrogenic potassium:proton antiport | K+ [extracellular] + 2 H+ [extracellular] <=> K+ [cytosol] + 2 H+ [cytosol] | several | - | - | -
Light_rxn_2 | 3 ADP [cytosol] + 3 Phosphate [extracellular] + 14 H+ [extracellular] <=> 3 H2O [cytosol] + 3 ATP [cytosol] + 11 H+ [cytosol] | several | - | - | -
NADH dehydrogenase (ubiquinone-8 & 3.5 protons) | 10 Ubiquinone-8 [extracellular] + 10 NADH [cytosol] + 45 H+ [extracellular] <=> 10 Ubiquinol-8 [cytosol] + 10 NAD [cytosol] + 35 H+ [cytosol] | several | - | - | -
Mitochondrial thiamine pyrophosphate carrier 1 | TPP [extracellular] <=> TPP [cytosol] | several | - | - | -
- | Ubiquinone-8 [extracellular] <=> Ubiquinone-8 [cytosol] | several | - | - | -
Nadh Transport, Glyoxysome | H+ [extracellular] <=> NADH [cytosol] + H+ [cytosol] | several | - | - | -
magnesium (Mg+2) transport in/out via proton antiport (periplasm) | 2 H+ [extracellular] + Mg [extracellular] <=> 2 H+ [cytosol] + Mg [cytosol] | several | - | - | -
3Mop Reversible Trasport | 3MOP [extracellular] <=> 3MOP [cytosol] | several | - | - | -
Cotransport of L-histidine and H+ | 2 H+ [extracellular] + 2 L-Histidine [extracellular] <=> 2 H+ [cytosol] + 2 L-Histidine [cytosol] | several | - | - | -
rxn11327 | Histidine [extracellular] + H+ [extracellular] <=> H+ [cytosol] + L-Histidine [cytosol] | several | - | - | -
sodium proton antiporter (H:NA is 1.5) (periplasm) | 3 H+ [extracellular] + 2 Na+ [extracellular] <=> 3 H+ [cytosol] + 2 Na+ [cytosol] | several | - | - | -
L-tyrosine transport via diffusion (extracellular to periplasm) | L-Tyrosine [extracellular] <=> L-Tyrosine [cytosol] | several | - | - | -
Na+/Proline-L symporter (periplasm) | L-Proline [extracellular] + Na+ [extracellular] <=> L-Proline [cytosol] + Na+ [cytosol] | several | - | - | -
sodium independent glutamine/arginine exchange | L-Arginine [extracellular] + L-Glutamine [extracellular] <=> L-Arginine [cytosol] + L-Glutamine [cytosol] | several | - | - | -
Cotransport of L-cysteine and H+ | 2 H+ [extracellular] + 2 L-Cysteine [extracellular] <=> 2 H+ [cytosol] + 2 L-Cysteine [cytosol] | several | - | - | -
L-Valine Transport In Via Sodium Symport | L-Valine [extracellular] + Na+ [extracellular] <=> L-Valine [cytosol] + Na+ [cytosol] | several | - | - | -
Cotransport of L-serine and H+ | 2 L-Serine [extracellular] + 2 H+ [extracellular] <=> 2 L-Serine [cytosol] + 2 H+ [cytosol] | several | - | - | -
tryptophan uptake | L-Tryptophan [extracellular] <=> L-Tryptophan [cytosol] | several | - | - | -
L-threonine  via sodium symport (periplasm) | L-Threonine [extracellular] + Na+ [extracellular] <=> L-Threonine [cytosol] + Na+ [cytosol] | several | - | - | -
Cotransport of L-phenylalanine and H+ | 2 L-Phenylalanine [extracellular] + 2 H+ [extracellular] <=> 2 L-Phenylalanine [cytosol] + 2 H+ [cytosol] | several | - | - | -
Cotransport of L-leucine and H+ | 2 H+ [extracellular] + 2 L-Leucine [extracellular] <=> 2 H+ [cytosol] + 2 L-Leucine [cytosol] | several | - | - | -
L-Isoleucine Transport In Via Sodium Symport | L-Isoleucine [extracellular] + Na+ [extracellular] <=> L-Isoleucine [cytosol] + Na+ [cytosol] | several | - | - | -
Cotransport of L-glycine and H+ | 2 Glycine [extracellular] + 2 H+ [extracellular] <=> 2 Glycine [cytosol] + 2 H+ [cytosol] | several | - | - | -
L-lysine transport via diffusion (extracellular to periplasm) | L-Lysine [extracellular] <=> L-Lysine [cytosol] | several | - | - | -
Cotransport of L-methionine and H+ | 2 L-Methionine [extracellular] + 2 H+ [extracellular] <=> 2 L-Methionine [cytosol] + 2 H+ [cytosol] | several | - | - | -
aspartate-glutamate peroxisomal shuttle | L-Glutamate [extracellular] + L-Aspartate [extracellular] <=> L-Glutamate [cytosol] + L-Aspartate [cytosol] | several | - | - | -
Chloride/Proton Antiport | 2 Cl- [extracellular] + H+ [extracellular] <=> H+ [cytosol] + 2 Cl- [cytosol] | several | - | - | -
Asparagine/Na+ symporter | L-Asparagine [extracellular] + Na+ [extracellular] <=> L-Asparagine [cytosol] + Na+ [cytosol] | several | - | - | -
Cotransport of L-alanine and H+ | 2 L-Alanine [extracellular] + 2 H+ [extracellular] <=> 2 L-Alanine [cytosol] + 2 H+ [cytosol] | several | - | - | -

Subsystem: Transport